Tropane, piperidine and pyridine alkaloid biosynthesis in Chlamydia trachomatis serovar G (strain G/11222)
Subsystem of Path2Models BMID000000142437, a genome-scale metabolic model of Chlamydia trachomatis serovar G (strain G/11222). It holds 1 reaction and 1 gene.
The model assigns no subsystems; reactions are grouped by the KEGG pathway of their KEGG reaction, so a group may be only a fragment of its pathway. Arrows are two-way because the pipeline did not curate directions.

1. L-Phenylalanine:2-oxoglutarate aminotransferase, EC 2.6.1.1, 2.6.1.24, 2.6.1.42, 2.6.1.5, 2.6.1.57, 2.6.1.58, 2.6.1.60, 2.6.1.7, 2.6.1.9
   2-oxoglutarate + L-phenylalanine <=> keto-phenylpyruvate + L-glutamate  (intracellular)
   Genes: MetaCyc_GJU4_672_MONOMER
   KEGG R00694